EMBL GEMs Mycoplasma arthritidis 158L3 1: Transport, Outer Membrane
Organism: Mycoplasma arthritidis 158L3 1
3 reactions.
The model file names no subsystems; reactions are grouped by the subsystem or pathway that their identifiers have in BiGG, VMH, KEGG or MetaCyc, so a group may be only a fragment of its pathway.

- Fe-enterobactin [extracellular space] + H+ [periplasm] → H+ [cytosol] + Fe-enterobactin [periplasm]. Fe-enterobactin transport via ton system (extracellular), no gene assigned.
- H+ [periplasm] + Salmochelin-S4-Fe-III [extracellular space] → H+ [cytosol] + Salmochelin-S4-Fe-III [periplasm]. Salmochelin S4 Fe III transport via ton system extracellular, no gene assigned.
- Uridine [extracellular space] ⇌ Uridine [periplasm]. Uridine transport via diffusion (extracellular to periplasm), no gene assigned.